A KEGG organism pathway
Organism: Pseudomonas xanthosomatis (Prokaryotes > Bacteria > other Gammaproteobacteria > Pseudomonas) (part 2 of 2)
The steps and any description are KEGG's general ones. This genome's genes are matched to them by orthology.

## Reaction sequence 15
7. Cobalt-precorrin 5A => Cobalt-precorrin 5B. Cobalt-precorrin 5A + H2O <=> Cobalt-precorrin 5B + Acetaldehyde (R07772, EC 3.7.1.12). Catalysed by cobalt-precorrin 5A hydrolase: KSS93_17080; cobalt-precorrin 5A hydrolase / cobalt-factor III methyltransferase / precorrin-3B C17-methyltransferase: cobJ.
8. Cobalt-precorrin 5B => Cobalt-precorrin 6. Cobalt-precorrin 5B + S-Adenosyl-L-methionine <=> Cobalt-precorrin 6 + S-Adenosyl-L-homocysteine (R07773, EC 2.1.1.195). Catalysed by cobalt-precorrin-5B (C1)-methyltransferase: KSS93_04940.
9. Cobalt-precorrin 6 => Cobalt-dihydro-precorrin 6. Cobalt-precorrin 6 + NADH + H+ <=> Cobalt-dihydro-precorrin 6 + NAD+ (R05812, EC 1.3.1.106). Catalysed by precorrin-6A/cobalt-precorrin-6A reductase: KSS93_04935.
10. Cobalt-dihydro-precorrin 6 => Cobalt-precorrin 7. Cobalt-dihydro-precorrin 6 + S-Adenosyl-L-methionine <=> Cobalt-precorrin 7 + S-Adenosyl-L-homocysteine + CO2 (R07774, EC 2.1.1.196). Catalysed by precorrin-6B C5,15-methyltransferase / cobalt-precorrin-6B C5,C15-methyltransferase: cbiE (KSS93_04945).
11. Cobalt-precorrin 7 => Cobalt-precorrin 8. Cobalt-precorrin 7 + S-Adenosyl-L-methionine <=> Cobalt-precorrin 8 + S-Adenosyl-L-homocysteine (R07775, EC 2.1.1.289). Catalysed by precorrin-6B C5,15-methyltransferase / cobalt-precorrin-6B C5,C15-methyltransferase: cbiE.
12. Cobalt-precorrin 8 <=> Cobyrinate (R05814, EC 5.4.99.60). Catalysed by precorrin-8X/cobalt-precorrin-8 methylmutase: KSS93_04955.
13. Cobyrinate => Cob(II)yrinate a,c diamide. Cobyrinate + 2 L-Glutamine + 2 ATP + 2 H2O <=> Cob(II)yrinate a,c diamide + 2 L-Glutamate + 2 ADP + 2 Orthophosphate (R05815, EC 6.3.5.11). Catalysed by cobyrinic acid a,c-diamide synthase: KSS93_09785.

## Reaction sequence 16
1. Uroporphyrinogen III => Precorrin 2. Reaction R03194 (cysG, KSS93_02955), as in step 6 of reaction sequence 5.
2. Precorrin 2 => Precorrin 3A. S-Adenosyl-L-methionine + Precorrin 2 <=> S-Adenosyl-L-homocysteine + Precorrin 3A + H+ (R03948, EC 2.1.1.130). Catalysed by precorrin-2/cobalt-factor-2 C20-methyltransferase: KSS93_04960.
3. Precorrin 3A => Precorrin 3B. Precorrin 3A + Oxygen + NADH + H+ <=> Precorrin 3B + NAD+ + H2O (R05217, EC 1.14.13.83). Catalysed by precorrin-3B synthase: cobG (KSS93_04950).
4. Precorrin 3B => Precorrin 4. S-Adenosyl-L-methionine + Precorrin 3B <=> S-Adenosyl-L-homocysteine + Precorrin 4 (R05180, EC 2.1.1.131). Catalysed by cobalt-precorrin 5A hydrolase / cobalt-factor III methyltransferase / precorrin-3B C17-methyltransferase: cobJ.
5. Precorrin 4 => Precorrin 5. S-Adenosyl-L-methionine + Precorrin 4 <=> S-Adenosyl-L-homocysteine + Precorrin 5 (R05181, EC 2.1.1.133). Catalysed by precorrin-4/cobalt-precorrin-4 C11-methyltransferase: cobM.
6. Precorrin 5 => Precorrin 6X. Precorrin 6X + Acetate + S-Adenosyl-L-homocysteine <=> Precorrin 5 + S-Adenosyl-L-methionine + H2O (R05219, EC 2.1.1.152). Catalysed by precorrin-6A synthase: cobF (KSS93_14140).
7. Precorrin 6X => Precorrin 6Y. Precorrin 6Y + NADP+ <=> Precorrin 6X + NADPH + H+ (R05150, EC 1.3.1.54). Catalysed by precorrin-6A/cobalt-precorrin-6A reductase: KSS93_04935.
8. Precorrin 6Y => Precorrin 8X. 2 S-Adenosyl-L-methionine + Precorrin 6Y <=> 2 S-Adenosyl-L-homocysteine + Precorrin 8X + CO2 (R05149, EC 2.1.1.132). Catalysed by precorrin-6B C5,15-methyltransferase / cobalt-precorrin-6B C5,C15-methyltransferase: cbiE.
9. Precorrin 8X <=> Hydrogenobyrinate (R05177, EC 5.4.99.61). Catalysed by precorrin-8X/cobalt-precorrin-8 methylmutase: KSS93_04955.
10. Hydrogenobyrinate => Hydrogenobyrinate a,c diamide. Hydrogenobyrinate + 2 L-Glutamine + 2 ATP + 2 H2O <=> Hydrogenobyrinate a,c diamide + 2 Orthophosphate + 2 L-Glutamate + 2 ADP (R05224, EC 6.3.5.9). Catalysed by cobyrinic acid a,c-diamide synthase: KSS93_09785.
11. Hydrogenobyrinate a,c diamide => Cob(II)yrinate a,c diamide. Hydrogenobyrinate a,c diamide + Cobalt ion + ATP + H2O <=> Cob(II)yrinate a,c diamide + Orthophosphate + ADP + H+ (R05227, EC 6.6.1.2). Catalysed by cobaltochelatase CobN: cobN (KSS93_17060).

## Reaction sequence 17 (genes listed for only part of it)
1. Malonyl-[acyl-carrier protein] => Malonyl-[acp] methyl ester. S-Adenosyl-L-methionine + Malonyl-[acyl-carrier protein] <=> S-Adenosyl-L-homocysteine + Malonyl-[acp] methyl ester (R09543, EC 2.1.1.197). Catalysed by malonyl-CoA O-methyltransferase: bioC (KSS93_05220).
2. Malonyl-[acp] methyl ester => 3-Ketoglutaryl-[acp] methyl ester. Malonyl-[acp] methyl ester + Malonyl-[acyl-carrier protein] <=> 3-Ketoglutaryl-[acp] methyl ester + CO2 + Acyl-carrier protein (R10115, EC 2.3.1.179, 2.3.1.41). Catalysed by 3-oxoacyl-[acyl-carrier-protein] synthase I: fabB (KSS93_20710); 3-oxoacyl-[acyl-carrier-protein] synthase II: fabF (KSS93_11155).
3. 3-Ketoglutaryl-[acp] methyl ester => 3-Hydroxyglutaryl-[acp] methyl ester. 3-Ketoglutaryl-[acp] methyl ester + NADPH + H+ <=> 3-Hydroxyglutaryl-[acp] methyl ester + NADP+ (R10116, EC 1.1.1.100). Catalysed by 3-oxoacyl-[acyl-carrier protein] reductase: KSS93_10795, fabG (KSS93_11145), KSS93_26260.
4. 3-Hydroxyglutaryl-[acp] methyl ester => Enoylglutaryl-[acp] methyl ester. 3-Hydroxyglutaryl-[acp] methyl ester <=> Enoylglutaryl-[acp] methyl ester + H2O (R10117, EC 4.2.1.59). Catalysed by 3-hydroxyacyl-[acyl-carrier-protein] dehydratase: fabZ (KSS93_23450).
5. Enoylglutaryl-[acp] methyl ester => Glutaryl-[acp] methyl ester. Reaction R10118. No gene is listed for this step.
6. Glutaryl-[acp] methyl ester => 3-Ketopimeloyl-[acp] methyl ester. Glutaryl-[acp] methyl ester + Malonyl-[acyl-carrier protein] <=> 3-Ketopimeloyl-[acp] methyl ester + CO2 + Acyl-carrier protein (R10119, EC 2.3.1.179, 2.3.1.41). Catalysed by 3-oxoacyl-[acyl-carrier-protein] synthase I: fabB; 3-oxoacyl-[acyl-carrier-protein] synthase II: fabF.
7. 3-Ketopimeloyl-[acp] methyl ester => 3-Hydroxypimeloyl-[acp] methyl ester. 3-Ketopimeloyl-[acp] methyl ester + NADPH + H+ <=> 3-Hydroxypimeloyl-[acp] methyl ester + NADP+ (R10120, EC 1.1.1.100). Catalysed by 3-oxoacyl-[acyl-carrier protein] reductase: KSS93_10795, fabG, KSS93_26260.
8. 3-Hydroxypimeloyl-[acp] methyl ester => Enoylpimeloyl-[acp] methyl ester. 3-Hydroxypimeloyl-[acp] methyl ester <=> Enoylpimeloyl-[acp] methyl ester + H2O (R10121, EC 4.2.1.59). Catalysed by 3-hydroxyacyl-[acyl-carrier-protein] dehydratase: fabZ.
9. Enoylpimeloyl-[acp] methyl ester => Pimeloyl-[acyl-carrier protein] methyl ester. Reaction R10122. No gene is listed for this step.
10. Pimeloyl-[acyl-carrier protein] methyl ester => Pimeloyl-[acyl-carrier protein]. Pimeloyl-[acyl-carrier protein] methyl ester + H2O <=> Pimeloyl-[acyl-carrier protein] + Methanol (R09725, EC 3.1.1.85). Catalysed by pimeloyl-[acyl-carrier protein] methyl ester esterase: KSS93_05215.

## Reaction sequence 18 (genes listed for only part of it)
1. GTP => 2,5-Diamino-6-(5-phospho-D-ribosylamino)pyrimidin-4(3H)-one. Reaction R00425 (ribA, ribB, KSS93_18615), as in step 1 of reaction sequence 3.
2. 2,5-Diamino-6-(5-phospho-D-ribosylamino)pyrimidin-4(3H)-one => Dihydroneopterin phosphate. Reaction R11072. No gene is listed for this step.
3. Dihydroneopterin phosphate => 7,8-Dihydroneopterin. Reaction R04621. No gene is listed for this step.
4. 7,8-Dihydroneopterin => 6-(Hydroxymethyl)-7,8-dihydropterin. 7,8-Dihydroneopterin <=> Glycolaldehyde + 6-(Hydroxymethyl)-7,8-dihydropterin (R03504, EC 4.1.2.25). Catalysed by 7,8-dihydroneopterin aldolase/epimerase/oxygenase: folB (KSS93_05380).
5. 6-(Hydroxymethyl)-7,8-dihydropterin => 6-Hydroxymethyl-7,8-dihydropterin diphosphate. ATP + 6-(Hydroxymethyl)-7,8-dihydropterin <=> AMP + 6-Hydroxymethyl-7,8-dihydropterin diphosphate (R03503, EC 2.7.6.3). Catalysed by 2-amino-4-hydroxy-6-hydroxymethyldihydropteridine diphosphokinase: folK (KSS93_05385), folK (KSS93_07030).
6. From the product of step 4: 6-(Hydroxymethyl)-7,8-dihydropterin => Dihydropteroate. 6-(Hydroxymethyl)-7,8-dihydropterin + 4-Aminobenzoate <=> Dihydropteroate + H2O (R03066, EC 2.5.1.15). Catalysed by dihydropteroate synthase: folP (KSS93_06920).
7. From the product of step 5: 6-Hydroxymethyl-7,8-dihydropterin diphosphate => Dihydropteroate. 6-Hydroxymethyl-7,8-dihydropterin diphosphate + 4-Aminobenzoate <=> Diphosphate + Dihydropteroate (R03067, EC 2.5.1.15). Catalysed by dihydropteroate synthase: folP.
8. Dihydropteroate => Dihydrofolate. ATP + Dihydropteroate + L-Glutamate <=> ADP + Orthophosphate + Dihydrofolate (R02237, EC 6.3.2.12, 6.3.2.17). Catalysed by dihydrofolate synthase / folylpolyglutamate synthase: folC (KSS93_11370).
9. Dihydrofolate <=> Tetrahydrofolate. Tetrahydrofolate + NAD+ <=> Dihydrofolate + NADH + H+ (R00936, EC 1.5.1.3). Catalysed by dihydrofolate reductase: KSS93_00635. Alternatively: Tetrahydrofolate + NADP+ <=> Dihydrofolate + NADPH + H+ (R00939, EC 1.5.1.3). Catalysed by dihydrofolate reductase: KSS93_00635.

## Reaction sequence 19 (genes listed for only part of it)
1. Sulfur-carrier protein => Adenylyl-[sulfur-carrier protein]. Reaction R07459. No gene is listed for this step.
2. Adenylyl-[sulfur-carrier protein] => Thiocarboxy-[sulfur-carrier protein]. [Enzyme]-S-sulfanylcysteine + Adenylyl-[sulfur-carrier protein] + Reduced acceptor <=> AMP + Thiocarboxy-[sulfur-carrier protein] + [Enzyme]-cysteine + Acceptor (R07461, EC 2.8.1.4). Catalysed by tRNA uracil 4-sulfurtransferase: thiI (KSS93_03870).
3. New starting compound: Glycine => Iminoglycine. Glycine + Oxygen <=> Iminoglycine + Hydrogen peroxide (R07463, EC 1.4.3.19). Catalysed by glycine oxidase: thiO (KSS93_07265).
4. 1-Deoxy-D-xylulose 5-phosphate + Iminoglycine + Thiocarboxy-[sulfur-carrier protein] => 2-[(2R,5Z)-2-Carboxy-4-methylthiazol-5(2H)-ylidene]ethyl phosphate. 1-Deoxy-D-xylulose 5-phosphate + Iminoglycine + Thiocarboxy-[sulfur-carrier protein] <=> 2-[(2R,5Z)-2-Carboxy-4-methylthiazol-5(2H)-ylidene]ethyl phosphate + Sulfur-carrier protein + 2 H2O (R10247, EC 2.8.1.10). Catalysed by thiazole synthase: KSS93_03585.
5. 2-[(2R,5Z)-2-Carboxy-4-methylthiazol-5(2H)-ylidene]ethyl phosphate => 2-(2-Carboxy-4-methylthiazol-5-yl)ethyl phosphate. Reaction R09977. No gene is listed for this step.
6. New starting compound: Aminoimidazole ribotide => 4-Amino-2-methyl-5-(phosphooxymethyl)pyrimidine. Aminoimidazole ribotide + S-Adenosyl-L-methionine <=> 4-Amino-2-methyl-5-(phosphooxymethyl)pyrimidine + 5'-Deoxyadenosine + L-Methionine + Formate + CO (R03472, EC 4.1.99.17). Catalysed by phosphomethylpyrimidine synthase: thiC (KSS93_04490).
7. 4-Amino-2-methyl-5-(phosphooxymethyl)pyrimidine => 4-Amino-5-hydroxymethyl-2-methylpyrimidine diphosphate. ATP + 4-Amino-2-methyl-5-(phosphooxymethyl)pyrimidine <=> ADP + 4-Amino-5-hydroxymethyl-2-methylpyrimidine diphosphate (R04509, EC 2.7.4.7). Catalysed by hydroxymethylpyrimidine/phosphomethylpyrimidine kinase: KSS93_06435.
8. 4-Amino-5-hydroxymethyl-2-methylpyrimidine diphosphate + 2-(2-Carboxy-4-methylthiazol-5-yl)ethyl phosphate => Thiamin monophosphate. 4-Amino-5-hydroxymethyl-2-methylpyrimidine diphosphate + 2-(2-Carboxy-4-methylthiazol-5-yl)ethyl phosphate <=> Thiamin monophosphate + Diphosphate + CO2 (R10712, EC 2.5.1.3). Catalysed by thiamine-phosphate pyrophosphorylase: thiE (KSS93_06430).
9. Thiamin monophosphate => Thiamin diphosphate. ATP + Thiamin monophosphate <=> ADP + Thiamin diphosphate (R00617, EC 2.7.4.16). Catalysed by thiamine-monophosphate kinase: thiL (KSS93_06060).

## Reaction sequence 20
1. L-Glutamine => Carbamoyl phosphate. 2 ATP + L-Glutamine + HCO3- + H2O <=> 2 ADP + Orthophosphate + L-Glutamate + Carbamoyl phosphate (R00575, EC 6.3.5.5). Catalysed by carbamoyl-phosphate synthase large subunit: carB (KSS93_06890); carbamoyl-phosphate synthase small subunit: carA (KSS93_06885).
2. Carbamoyl phosphate => N-Carbamoyl-L-aspartate. Carbamoyl phosphate + L-Aspartate <=> Orthophosphate + N-Carbamoyl-L-aspartate (R01397, EC 2.1.3.2). Catalysed by aspartate carbamoyltransferase catalytic subunit: KSS93_04120.
3. N-Carbamoyl-L-aspartate => (S)-Dihydroorotate. (S)-Dihydroorotate + H2O <=> N-Carbamoyl-L-aspartate (R01993, EC 3.5.2.3). Catalysed by dihydroorotase: KSS93_04115, pyrC (KSS93_09110), KSS93_17315.
4. (S)-Dihydroorotate => Orotate. (S)-Dihydroorotate + Quinone <=> Orotate + Hydroquinone (R01868, EC 1.3.5.2). Catalysed by dihydroorotate dehydrogenase: KSS93_11645.
5. Orotate + 5-Phospho-alpha-D-ribose 1-diphosphate => Orotidine 5'-phosphate. Orotidine 5'-phosphate + Diphosphate <=> Orotate + 5-Phospho-alpha-D-ribose 1-diphosphate (R01870, EC 2.4.2.10). Catalysed by orotate phosphoribosyltransferase: pyrE (KSS93_02535).
6. Orotidine 5'-phosphate => UMP. Orotidine 5'-phosphate <=> UMP + CO2 (R00965, EC 4.1.1.23). Catalysed by orotidine-5'-phosphate decarboxylase: pyrF (KSS93_10545).

## Reaction sequence 21 (genes listed for only part of it)
1. L-Valine <=> 3-Methyl-2-oxobutanoic acid. L-Valine + 2-Oxoglutarate <=> 3-Methyl-2-oxobutanoic acid + L-Glutamate (R01214, EC 2.6.1.42). Catalysed by branched-chain amino acid aminotransferase: KSS93_14855.
2. 3-Methyl-2-oxobutanoic acid => 2-Dehydropantoate. 5,10-Methylenetetrahydrofolate + 3-Methyl-2-oxobutanoic acid + H2O <=> Tetrahydrofolate + 2-Dehydropantoate (R01226, EC 2.1.2.11). Catalysed by 3-methyl-2-oxobutanoate hydroxymethyltransferase: panB (KSS93_07025).
3. 2-Dehydropantoate => (R)-Pantoate. (R)-Pantoate + NADP+ <=> 2-Dehydropantoate + NADPH + H+ (R02472, EC 1.1.1.169). Catalysed by 2-dehydropantoate 2-reductase: KSS93_08180, KSS93_12450.
4. New starting compound: L-Aspartate => beta-Alanine. Reaction R00489. No gene is listed for this step.
5. (R)-Pantoate + beta-Alanine => Pantothenate. ATP + (R)-Pantoate + beta-Alanine <=> AMP + Diphosphate + Pantothenate (R02473, EC 6.3.2.1). Catalysed by pantoate--beta-alanine ligase: panC (KSS93_07020).

## Reaction sequence 22 (genes listed for only part of it)
1. Tetrahydrofolate => 5,10-Methylenetetrahydrofolate. 5,10-Methylenetetrahydrofolate + Glycine + H2O <=> Tetrahydrofolate + L-Serine (R00945, EC 2.1.2.1). Catalysed by glycine hydroxymethyltransferase: KSS93_00105, KSS93_25835.
2. 5,10-Methylenetetrahydrofolate <=> 5,10-Methenyltetrahydrofolate. 5,10-Methylenetetrahydrofolate + NADP+ <=> 5,10-Methenyltetrahydrofolate + NADPH (R01220, EC 1.5.1.5). Catalysed by methylenetetrahydrofolate dehydrogenase (NADP+) / methenyltetrahydrofolate cyclohydrolase: folD (KSS93_12285), folD (KSS93_19170).
3. 5,10-Methenyltetrahydrofolate <=> 10-Formyltetrahydrofolate. 5,10-Methenyltetrahydrofolate + H2O <=> 10-Formyltetrahydrofolate + H+ (R01655, EC 3.5.4.9). Catalysed by methylenetetrahydrofolate dehydrogenase (NADP+) / methenyltetrahydrofolate cyclohydrolase: folD.
4. 10-Formyltetrahydrofolate => Tetrahydrofolate. Reaction R00943. No gene is listed for this step.

## Further reactions
  Demethylmenaquinol => Menaquinol. Demethylmenaquinol + S-Adenosyl-L-methionine <=> Menaquinol + S-Adenosyl-L-homocysteine (R09736, EC 2.1.1.163). Catalysed by demethylmenaquinone methyltransferase / 2-methoxy-6-polyprenyl-1,4-benzoquinol methylase: ubiE.
  Coproporphyrin III => Fe-coproporphyrin III. Fe-coproporphyrin III + 2 H+ <=> Coproporphyrin III + Fe2+ (R11329, EC 4.99.1.9). Catalysed by protoporphyrin/coproporphyrin ferrochelatase: hemH.
  D-Glucose 1-phosphate => UDP-glucose. UTP + D-Glucose 1-phosphate <=> Diphosphate + UDP-glucose (R00289, EC 2.7.7.9). Catalysed by UTP--glucose-1-phosphate uridylyltransferase: galU (KSS93_19630).
  UDP-glucose => UDP-glucuronate. UDP-glucose + H2O + 2 NAD+ <=> UDP-glucuronate + 2 NADH + 2 H+ (R00286, EC 1.1.1.22). Catalysed by UDPglucose 6-dehydrogenase: KSS93_19635.
  L-Gulonate => L-Gulono-1,4-lactone. L-Gulono-1,4-lactone + H2O <=> L-Gulonate (R02933, EC 3.1.1.17). Catalysed by gluconolactonase: KSS93_15765.
  8-Amino-7-(carboxyamino)nonanoate => Dethiobiotin. 8-Amino-7-(carboxyamino)nonanoate + ATP <=> Dethiobiotin + ADP + Orthophosphate (R12934, EC 6.3.3.3). Catalysed by dethiobiotin synthetase: bioD.
  Chorismate => 4-Amino-4-deoxychorismate. Chorismate + L-Glutamine <=> 4-Amino-4-deoxychorismate + L-Glutamate (R01716, EC 2.6.1.85). Catalysed by para-aminobenzoate synthetase component I: pabB (KSS93_12470).
  4-Amino-4-deoxychorismate => 4-Aminobenzoate. 4-Amino-4-deoxychorismate <=> 4-Aminobenzoate + Pyruvate (R05553, EC 4.1.3.38). Catalysed by 4-amino-4-deoxychorismate lyase: pabC (KSS93_11160).
  Phylloquinone => Phylloquinol. Phylloquinone + NADH + H+ <=> Phylloquinol + NAD+ (R03816, EC 1.6.5.2). Catalysed by NAD(P)H dehydrogenase (quinone): KSS93_14420, KSS93_15650; NAD(P)H dehydrogenase (quinone): wrbA (KSS93_09650).
  Heme => Heme O. Heme + H2O + trans,trans-Farnesyl diphosphate <=> Heme O + Diphosphate (R07411, EC 2.5.1.141). Catalysed by heme o synthase: cyoE (KSS93_01630), cyoE (KSS93_25080).
  Heme O => Heme A. Heme O + H2O + 2 Acceptor <=> Heme A + 2 Reduced acceptor (R07412, EC 1.17.99.9). Catalysed by heme a synthase: KSS93_01635.
  GTP => 7,8-Dihydroneopterin 3'-triphosphate. GTP + H2O <=> 7,8-Dihydroneopterin 3'-triphosphate + Formate (R00424, EC 3.5.4.16). Catalysed by GTP cyclohydrolase IA: folE (KSS93_10600); GTP cyclohydrolase IB: KSS93_02160.
  7,8-Dihydroneopterin 3'-triphosphate => 6-Pyruvoyltetrahydropterin. 7,8-Dihydroneopterin 3'-triphosphate <=> 6-Pyruvoyltetrahydropterin + Triphosphate (R04286, EC 4.2.3.12). Catalysed by 6-pyruvoyltetrahydropterin/6-carboxytetrahydropterin synthase: queD (KSS93_12525).
  4-Methyl-5-(2-phosphooxyethyl)thiazole + 4-Amino-5-hydroxymethyl-2-methylpyrimidine diphosphate => Thiamin monophosphate. 4-Amino-5-hydroxymethyl-2-methylpyrimidine diphosphate + 4-Methyl-5-(2-phosphooxyethyl)thiazole <=> Diphosphate + Thiamin monophosphate (R03223, EC 2.5.1.3). Catalysed by thiamine-phosphate pyrophosphorylase: thiE.
  Menaquinone => Menaquinol. Menaquinone + H+ + NADH <=> Menaquinol + NAD+ (R02964, EC 1.6.5.2). Catalysed by NAD(P)H dehydrogenase (quinone): KSS93_14420, KSS93_15650; NAD(P)H dehydrogenase (quinone): wrbA.
  NAD+ => NADP+. ATP + NAD+ <=> ADP + NADP+ (R00104, EC 2.7.1.23). Catalysed by NAD+ kinase: KSS93_11460.
  Dihydrofolate <=> Folate. Dihydrofolate + NAD+ <=> Folate + NADH + H+ (R02235, EC 1.5.1.3). Catalysed by dihydrofolate reductase: KSS93_00635.
  Folate => Tetrahydrofolate. Tetrahydrofolate + 2 NAD+ <=> Folate + 2 NADH + 2 H+ (R00937, EC 1.5.1.3). Catalysed by dihydrofolate reductase: KSS93_00635.
  Tetrahydrofolate <=> THF-L-glutamate. ATP + Tetrahydrofolate + L-Glutamate <=> ADP + Orthophosphate + THF-L-glutamate (R00942, EC 6.3.2.17). Catalysed by dihydrofolate synthase / folylpolyglutamate synthase: folC.
  Folate => Tetrahydrofolate. Tetrahydrofolate + 2 NADP+ <=> Folate + 2 NADPH + 2 H+ (R00940, EC 1.5.1.3). Catalysed by dihydrofolate reductase: KSS93_00635.
  Dihydrofolate <=> Folate. Dihydrofolate + NADP+ <=> Folate + NADPH + H+ (R02236, EC 1.5.1.3). Catalysed by dihydrofolate reductase: KSS93_00635.
  4-Amino-5-hydroxymethyl-2-methylpyrimidine => 4-Amino-2-methyl-5-(phosphooxymethyl)pyrimidine. ATP + 4-Amino-5-hydroxymethyl-2-methylpyrimidine <=> ADP + 4-Amino-2-methyl-5-(phosphooxymethyl)pyrimidine (R03471, EC 2.7.1.49). Catalysed by hydroxymethylpyrimidine/phosphomethylpyrimidine kinase: KSS93_06435.
  Enzyme N6-(dihydrolipoyl)lysine <=> Enzyme N6-(lipoyl)lysine. Enzyme N6-(dihydrolipoyl)lysine + NAD+ <=> Enzyme N6-(lipoyl)lysine + NADH + H+ (R07618, EC 1.8.1.4). Catalysed by dihydrolipoyl dehydrogenase: lpdA (KSS93_02140), lpdA (KSS93_20790), lpdA (KSS93_21960).
  Pyridoxal <=> Pyridoxal phosphate. ATP + Pyridoxal <=> ADP + Pyridoxal phosphate (R00174, EC 2.7.1.35). Catalysed by pyridoxine kinase: pdxY (KSS93_02190).
  L-Methionine => S-Adenosyl-L-methionine. Orthophosphate + Diphosphate + S-Adenosyl-L-methionine <=> ATP + L-Methionine + H2O (R00177, EC 2.5.1.6). Catalysed by S-adenosylmethionine synthetase: metK (KSS93_04270).
  Nicotinamide => Nicotinate. Nicotinamide + H2O <=> Nicotinate + Ammonia (R01268, EC 3.5.1.19). Catalysed by nicotinamidase/pyrazinamidase: KSS93_14050.
  Nicotinate => Nicotinate D-ribonucleotide. Nicotinate D-ribonucleotide + Diphosphate + ADP + Orthophosphate <=> Nicotinate + 5-Phospho-alpha-D-ribose 1-diphosphate + ATP + H2O + H+ (R01724, EC 6.3.4.21). Catalysed by nicotinate phosphoribosyltransferase: pncB (KSS93_04750), pncB (KSS93_14045).
  Cob(I)alamin => Cobamide coenzyme. ATP + Cob(I)alamin <=> Triphosphate + Cobamide coenzyme (R01492, EC 2.5.1.17). Catalysed by cob(I)alamin adenosyltransferase: KSS93_08170; cob(I)alamin adenosyltransferase: cobO.
  Pyridoxine <=> Pyridoxine phosphate. ATP + Pyridoxine <=> ADP + Pyridoxine phosphate (R01909, EC 2.7.1.35). Catalysed by pyridoxine kinase: pdxY.
  3-(4-Hydroxyphenyl)pyruvate => Homogentisate. 3-(4-Hydroxyphenyl)pyruvate + Oxygen <=> Homogentisate + CO2 (R02521, EC 1.13.11.27). Catalysed by 4-hydroxyphenylpyruvate dioxygenase: hppD (KSS93_16970).
  L-Cysteine => [Enzyme]-S-sulfanylcysteine. [Enzyme]-cysteine + L-Cysteine <=> [Enzyme]-S-sulfanylcysteine + L-Alanine (R07460, EC 2.8.1.7). Catalysed by cysteine desulfurase: KSS93_19005, KSS93_24880.
  Reduced FMN => Dimethylbenzimidazole. Reduced FMN + Oxygen <=> Dimethylbenzimidazole + D-Erythrose 4-phosphate + H2O (R09083, EC 1.13.11.79). Catalysed by 5,6-dimethylbenzimidazole synthase: bluB (KSS93_09790).
  7,8-Dihydrobiopterin => Tetrahydrobiopterin. Tetrahydrobiopterin + NADP+ <=> 7,8-Dihydrobiopterin + NADPH + H+ (R11765, EC 1.5.1.3). Catalysed by dihydrofolate reductase: KSS93_00635.
  THF-polyglutamate <=> THF-polyglutamate. ATP + THF-polyglutamate(n) + L-Glutamate <=> ADP + Orthophosphate + THF-polyglutamate(n+1) (R04241, EC 6.3.2.17). Catalysed by dihydrofolate synthase / folylpolyglutamate synthase: folC.

Name of this pathway: Biosynthesis of cofactors - Pseudomonas xanthosomatis
KEGG pathway pxa01240

## Modules complete in this genome
  Riboflavin biosynthesis, plants and bacteria, GTP => riboflavin/FMN/FAD (M00125)
  Adenine ribonucleotide biosynthesis, IMP => ADP,ATP (M00049)
  Pyrimidine ribonucleotide biosynthesis, UMP => UDP/UTP,CDP/CTP (M00052)
  NAD biosynthesis, aspartate => quinolinate => NAD (M00115)
  Ubiquinone biosynthesis, prokaryotes, chorismate (+ polyprenyl-PP) => ubiquinol (M00117)
  Glutathione biosynthesis, glutamate => glutathione (M00118)
  Coenzyme A biosynthesis, pantothenate => CoA (M00120)
  Heme biosynthesis, plants and bacteria, glutamate => heme (M00121)
  Cobalamin biosynthesis, cobyrinate a,c-diamide => cobalamin (M00122)
  Biotin biosynthesis, pimeloyl-ACP/CoA => biotin (M00123)
  Pyridoxal phosphate biosynthesis, erythrose-4P => pyridoxal-P (M00124)
  Siroheme biosynthesis, glutamyl-tRNA => siroheme (M00846)
  Lipoic acid biosynthesis, plants and bacteria, octanoyl-ACP => dihydrolipoyl-E2/H (M00881)
  Molybdenum cofactor biosynthesis, GTP => molybdenum cofactor (M00880)
